Selenocompound metabolism - Klebsiella pneumoniae subsp. pneumoniae KPNIH29
KEGG pathway kpv00450
Organism: Klebsiella pneumoniae subsp. pneumoniae KPNIH29 (Prokaryotes > Bacteria > Enterobacteria > Klebsiella)
Genes are placed on KEGG's reference pathway by orthology. The organism may not use every step.
Only part of this genome's gene assignments is listed here.
Class: Metabolism > Metabolism of other amino acids

[Reactions]
- L-Selenocysteine => L-Alanine + Hydrogen selenide. L-Selenocysteine + Reduced acceptor <=> Hydrogen selenide + L-Alanine + Acceptor (R03599, EC 4.4.1.16). Catalysed by cysteine desulfurase / selenocysteine lyase: KPNIH29_15610.
- Hydrogen selenide => Selenophosphoric acid. ATP + Hydrogen selenide + H2O <=> AMP + Selenophosphoric acid + Orthophosphate (R03595, EC 2.7.9.3). Catalysed by selenide, water dikinase: KPNIH29_10740.
- L-Seryl-tRNA(Sec) + Selenophosphoric acid => L-Selenocysteinyl-tRNA(Sec). L-Seryl-tRNA(Sec) + Selenophosphoric acid <=> L-Selenocysteinyl-tRNA(Sec) + Orthophosphate (R08219, EC 2.9.1.1). Catalysed by L-seryl-tRNA(Ser) seleniumtransferase: KPNIH29_02610, KPNIH29_25250.
- Selenate => Adenylyl selenate. ATP + Selenate <=> Diphosphate + Adenylyl selenate (R04929, EC 2.7.7.4). Catalysed by sulfate adenylyltransferase subunit 1: cysN (KPNIH29_21030); sulfate adenylyltransferase subunit 2: KPNIH29_21035.
- Se-Methyl-L-selenocysteine => Methaneselenol. Se-Methyl-L-selenocysteine + H2O <=> Pyruvate + Ammonia + Methaneselenol (R09366, EC 4.4.1.1). Catalysed by cystathionine gamma-lyase: KPNIH29_22530.
- L-Selenocysteine => L-Selenocystathionine. O-Phosphorylhomoserine + L-Selenocysteine <=> L-Selenocystathionine + Orthophosphate (R04944, EC 2.5.1.48). Catalysed by cystathionine gamma-synthase: KPNIH29_00415.
- L-Selenocystathionine => Selenohomocysteine. L-Selenocystathionine + H2O <=> Selenohomocysteine + Ammonia + Pyruvate (R04941, EC 4.4.1.13). Catalysed by cysteine-S-conjugate beta-lyase: KPNIH29_22620; cysteine-S-conjugate beta-lyase: KPNIH29_11995, KPNIH29_26955.
- Selenohomocysteine => L-Selenomethionine. Selenohomocysteine + 5-Methyltetrahydropteroyltri-L-glutamate <=> L-Selenomethionine + Tetrahydropteroyltri-L-glutamate (R09365, EC 2.1.1.13, 2.1.1.14). Catalysed by 5-methyltetrahydrofolate--homocysteine methyltransferase: metH (KPNIH29_01280); 5-methyltetrahydropteroyltriglutamate--homocysteine methyltransferase: KPNIH29_00895, KPNIH29_15705.
- L-Selenomethionine => Methaneselenol. L-Selenomethionine + H2O <=> Methaneselenol + Ammonia + 2-Oxobutanoate (R04770, EC 4.4.1.1). Catalysed by cystathionine gamma-lyase: KPNIH29_22530.
- L-Selenomethionine => Selenomethionyl-tRNA(Met). ATP + L-Selenomethionine + tRNA(Met) <=> AMP + Diphosphate + Selenomethionyl-tRNA(Met) (R04773, EC 6.1.1.10). Catalysed by methionyl-tRNA synthetase: metG (KPNIH29_18070).
- L-Selenocysteine => L-Selenocystathionine. O-Succinyl-L-homoserine + L-Selenocysteine <=> L-Selenocystathionine + Succinate (R04946, EC 2.5.1.48). Catalysed by cystathionine gamma-synthase: KPNIH29_00415.
- Selenate => Selenite. Selenite + H2O + Ferricytochrome c <=> Selenate + Ferrocytochrome c (R07229, EC 1.97.1.9). Catalysed by Tat-targeted selenate reductase subunit YnfE: KPNIH29_12620.
- Selenite => Hydrogen selenide. Hydrogen selenide + 3 NADP+ + 3 H2O <=> Selenite + 3 NADPH + 5 H+ (R03596, EC 1.8.1.9). Catalysed by thioredoxin reductase (NADPH): KPNIH29_09010.
- Methylselenic acid => Methaneselenol. 2 NADPH + 2 H+ + Methylselenic acid <=> 2 NADP+ + 2 H2O + Methaneselenol (R09372, EC 1.8.1.9). Catalysed by thioredoxin reductase (NADPH): KPNIH29_09010.
